Metabolic pathways - Streptacidiphilus sp. P02-A3a (part 9 of 9)
KEGG pathway strh01100
Organism: Streptacidiphilus sp. P02-A3a (Prokaryotes > Bacteria > Actinomycetota > Streptacidiphilus)
Projected from a reference pathway through KEGG orthologs, so not all of it need apply to this organism.

Further reactions:
  L-Fucono-1,5-lactone <=> L-Fuconate. L-Fucono-1,5-lactone + H2O <=> L-Fuconate (R10689, EC 3.1.1.120). Catalysed by L-fucono-1,5-lactonase: GXP74_15945.
  Nitroalkane <=> Nitrite. Ethylnitronate + Oxygen + Reduced FMN <=> Acetaldehyde + Nitrite + FMN + H2O (R00025, EC 1.13.12.16). Catalysed by nitronate monooxygenase: GXP74_31230.
  Peptide <=> L-Proline. Peptide + H2O <=> L-Proline + Peptide (R00135, EC 3.4.11.5). Catalysed by proline iminopeptidase: GXP74_19330, pip (GXP74_22130).
  4-Carboxy-4-hydroxy-2-oxoadipate <=> Oxaloacetate. 4-Carboxy-4-hydroxy-2-oxoadipate <=> Oxaloacetate + Pyruvate (R00350, EC 4.1.3.17). Catalysed by 4-hydroxy-4-methyl-2-oxoglutarate aldolase: GXP74_11430.
  4-Hydroxy-2-oxoglutarate <=> Glyoxylate. 4-Hydroxy-2-oxoglutarate <=> Pyruvate + Glyoxylate (R00470, EC 4.1.3.42). Catalysed by 2-dehydro-3-deoxyphosphogluconate aldolase / (4S)-4-hydroxy-2-oxoglutarate aldolase: GXP74_19930, GXP74_21425, eda.
  L-Asparagine <=> L-Aspartate. ATP + L-Aspartate + L-Glutamine + H2O <=> AMP + Diphosphate + L-Asparagine + L-Glutamate (R00578, EC 6.3.5.4). Catalysed by asparagine synthase (glutamine-hydrolysing): GXP74_09580, asnB (GXP74_15660).
  ITP <=> IMP. ITP + H2O <=> IMP + Diphosphate (R00720, EC 3.6.1.66). Catalysed by XTP/dITP diphosphohydrolase: rdgB.
  ITP <=> IDP. ATP + IDP <=> ADP + ITP (R00722, EC 2.7.4.6). Catalysed by nucleoside-diphosphate kinase: ndk.
  Ethanol <=> Acetaldehyde. Ethanol + NADP+ <=> Acetaldehyde + NADPH + H+ (R00746, EC 1.1.1.2). Catalysed by alcohol dehydrogenase (NADP+): GXP74_24975.
  Ethanol <=> Acetaldehyde. Ethanol + NAD+ <=> Acetaldehyde + NADH + H+ (R00754, EC 1.1.1.1). Catalysed by S-(hydroxymethyl)glutathione dehydrogenase / alcohol dehydrogenase: GXP74_08930, GXP74_09285; alcohol dehydrogenase, propanol-preferring: adhP, GXP74_24780.
  Dolichyl phosphate D-mannose <=> GDP-mannose + Dolichyl phosphate. GDP-mannose + Dolichyl phosphate <=> GDP + Dolichyl phosphate D-mannose (R01009, EC 2.4.1.83). Catalysed by dolichol-phosphate mannosyltransferase: GXP74_11755, GXP74_15790.
  D-Ribose <=> D-Ribose 5-phosphate. ATP + D-Ribose <=> ADP + D-Ribose 5-phosphate (R01051, EC 2.7.1.15). Catalysed by ribokinase: rbsK (GXP74_35970).
  5-Methylcytosine <=> Thymine. 5-Methylcytosine + H2O <=> Thymine + Ammonia (R01411, EC 3.5.4.1). Catalysed by cytosine/creatinine deaminase: GXP74_35500; cytosine/creatinine deaminase: GXP74_03935.
  1,4-beta-D-Xylan <=> D-Xylose. D-Xylose + 1,4-beta-D-Xylan <=> 1,4-beta-D-Xylan + H2O (R01433, EC 3.2.1.37). Catalysed by xylan 1,4-beta-xylosidase: GXP74_29180.
  D-Xylose <=> D-Xylulose (R01432, EC 5.3.1.5). Catalysed by xylose isomerase: xylA.
  D-Xylose <=> Xylitol. Xylitol + Oxygen <=> D-Xylose + Hydrogen peroxide (R07152, EC 1.1.3.41). Catalysed by alditol oxidase: GXP74_27500.
  Cob(I)alamin <=> Cobamide coenzyme. ATP + Cob(I)alamin <=> Triphosphate + Cobamide coenzyme (R01492, EC 2.5.1.17). Catalysed by cob(I)alamin adenosyltransferase: GXP74_34005; cob(I)alamin adenosyltransferase: cobO.
  Deoxycytidine <=> dCMP. dCMP + H2O <=> Deoxycytidine + Orthophosphate (R01664, EC 3.1.3.5). Catalysed by 5'-nucleotidase: GXP74_06590.
  Pyridoxal <=> Pyridoxine. Pyridoxine + NADP+ <=> Pyridoxal + NADPH + H+ (R01708, EC 1.1.1.65). Catalysed by pyridoxine 4-dehydrogenase: GXP74_18605, GXP74_25175, GXP74_29585.
  Pyridoxal <=> Pyridoxamine. Pyridoxamine + H2O + Oxygen <=> Pyridoxal + Ammonia + Hydrogen peroxide (R01710, EC 1.4.3.5). Catalysed by pyridoxamine 5'-phosphate oxidase: pdxH, GXP74_11770.
  Pyridoxal <=> Pyridoxine. Pyridoxine + Oxygen <=> Pyridoxal + Hydrogen peroxide (R01711, EC 1.4.3.5). Catalysed by pyridoxamine 5'-phosphate oxidase: pdxH, GXP74_11770.
  (R)-S-Lactoylglutathione <=> (R)-Lactate. (R)-S-Lactoylglutathione + H2O <=> Glutathione + (R)-Lactate (R01736, EC 3.1.2.6). Catalysed by hydroxyacylglutathione hydrolase: GXP74_14115.
  D-Glucosamine <=> D-Glucosaminide. D-Glucosamine + D-Glucosaminide <=> D-Glucosaminide + H2O (R01966, EC 3.2.1.165). Catalysed by exo-1,4-beta-D-glucosaminidase: GXP74_11685.
  O-Acetyl-L-homoserine <=> L-Homocysteine. O-Acetyl-L-homoserine + Thiosulfate + Thioredoxin + H+ <=> L-Homocysteine + Sulfite + Thioredoxin disulfide + Acetate (R02026). Catalysed by cystathionine gamma-synthase: GXP74_04725.
  Imidazole-4-acetaldehyde <=> Imidazole-4-acetate. Imidazole-4-acetaldehyde + NAD+ + H2O <=> Imidazole-4-acetate + NADH + H+ (R04065, EC 1.2.1.3). Catalysed by aldehyde dehydrogenase (NAD+): GXP74_08850, GXP74_09290, GXP74_18730, GXP74_34595.
  Mannitol <=> D-Mannitol 1-phosphate. D-Mannitol 1-phosphate + H2O <=> Mannitol + Orthophosphate (R02167, EC 3.1.3.22). Catalysed by mannitol-1-/sugar-/sorbitol-6-phosphatase: GXP74_30250.
  Nicotinamide-beta-riboside <=> Nicotinamide. Nicotinamide-beta-riboside + Orthophosphate <=> Nicotinamide + alpha-D-Ribose 1-phosphate (R02294, EC 2.4.2.1). Catalysed by purine-nucleoside phosphorylase: GXP74_05735.
  Nicotinamide-beta-riboside <=> Nicotinamide D-ribonucleotide. Nicotinamide D-ribonucleotide + H2O <=> Nicotinamide-beta-riboside + Orthophosphate (R02323, EC 3.1.3.5). Catalysed by 5'-nucleotidase: GXP74_06590.
  Nicotinamide D-ribonucleotide <=> NAD+. NAD+ + H2O <=> AMP + Nicotinamide D-ribonucleotide (R00103, EC 3.6.1.22). Catalysed by NAD+ diphosphatase: nudC.
  Nicotinamide D-ribonucleotide <=> NAD+. ATP + Nicotinamide D-ribonucleotide <=> Diphosphate + NAD+ (R00137, EC 2.7.7.18). Catalysed by nicotinate-nucleotide adenylyltransferase: GXP74_07930.
  Nicotinamide D-ribonucleotide <=> Nicotinate D-ribonucleotide. Nicotinamide D-ribonucleotide + H2O <=> Nicotinate D-ribonucleotide + Ammonia (R02322, EC 3.5.1.42). Catalysed by nicotinamide-nucleotide amidase: GXP74_32435.
  Deoxycytidine <=> Deoxyuridine. Deoxycytidine + H2O <=> Deoxyuridine + Ammonia (R02485, EC 3.5.4.5). Catalysed by cytidine deaminase: GXP74_34655.
  Deoxyuridine <=> dUMP. dUMP + H2O <=> Deoxyuridine + Orthophosphate (R02102, EC 3.1.3.5). Catalysed by 5'-nucleotidase: GXP74_06590.
  Deoxyuridine <=> Uracil. Deoxyuridine + Orthophosphate <=> Uracil + 2-Deoxy-D-ribose 1-phosphate (R02484, EC 2.4.2.4, 2.4.2.1). Catalysed by thymidine phosphorylase: GXP74_34650; purine-nucleoside phosphorylase: GXP74_05735.
  beta-D-Fructose 6-phosphate <=> alpha-D-Glucose 6-phosphate. alpha-D-Glucose 6-phosphate <=> beta-D-Fructose 6-phosphate (R02740, EC 5.3.1.9). Catalysed by glucose-6-phosphate isomerase: pgi.
  2-Deoxy-D-ribose 5-phosphate <=> D-Glyceraldehyde 3-phosphate. 2-Deoxy-D-ribose 5-phosphate <=> D-Glyceraldehyde 3-phosphate + Acetaldehyde (R01066, EC 4.1.2.4). Catalysed by deoxyribose-phosphate aldolase: deoC (GXP74_34590).
  2-Deoxy-D-ribose 5-phosphate <=> Deoxyribose. 2-Deoxy-D-ribose 5-phosphate + ADP <=> Deoxyribose + ATP (R02750, EC 2.7.1.15). Catalysed by ribokinase: rbsK.
  3-Oxoacyl-[acyl-carrier protein] <=> (3R)-3-Hydroxyacyl-[acyl-carrier protein]. (3R)-3-Hydroxyacyl-[acyl-carrier protein] + NADP+ <=> 3-Oxoacyl-[acyl-carrier protein] + NADPH + H+ (R02767, EC 1.1.1.100). Catalysed by 3-oxoacyl-[acyl-carrier protein] reductase: GXP74_04535, GXP74_12800, GXP74_14510, GXP74_22000, GXP74_24440, GXP74_25290, GXP74_25850, GXP74_27255, fabG, GXP74_38760.
  UDP-N-acetylmuramoyl-L-alanine <=> UDP-N-acetylmuramoyl-L-alanyl-D-glutamate. ATP + UDP-N-acetylmuramoyl-L-alanine + D-Glutamate <=> ADP + Orthophosphate + UDP-N-acetylmuramoyl-L-alanyl-D-glutamate (R02783, EC 6.3.2.9). Catalysed by UDP-N-acetylmuramoylalanine--D-glutamate ligase: GXP74_10295.
  UDP-N-acetylmuramoyl-L-alanyl-gamma-D-glutamyl-L-lysine <=> UDPMurNAc(oyl-L-Ala-D-gamma-Glu-L-Lys-D-Ala-D-Ala). ATP + UDP-N-acetylmuramoyl-L-alanyl-gamma-D-glutamyl-L-lysine + D-Alanyl-D-alanine <=> ADP + Orthophosphate + UDPMurNAc(oyl-L-Ala-D-gamma-Glu-L-Lys-D-Ala-D-Ala) (R04573, EC 6.3.2.10). Catalysed by UDP-N-acetylmuramoyl-tripeptide--D-alanyl-D-alanine ligase: GXP74_10285, GXP74_39570.
  UDPMurNAc(oyl-L-Ala-D-gamma-Glu-L-Lys-D-Ala-D-Ala) <=> MurAc(oyl-L-Ala-D-gamma-Glu-L-Lys-D-Ala-D-Ala)-diphospho-undecaprenol. UDPMurNAc(oyl-L-Ala-D-gamma-Glu-L-Lys-D-Ala-D-Ala) + di-trans,poly-cis-Undecaprenyl phosphate <=> UMP + MurAc(oyl-L-Ala-D-gamma-Glu-L-Lys-D-Ala-D-Ala)-diphospho-undecaprenol (R05629, EC 2.7.8.13). Catalysed by phospho-N-acetylmuramoyl-pentapeptide-transferase: GXP74_10290.
  MurAc(oyl-L-Ala-D-gamma-Glu-L-Lys-D-Ala-D-Ala)-diphospho-undecaprenol <=> Undecaprenyl-diphospho-N-acetylmuramoyl-(N-acetylglucosamine)-L-alanyl-gamma-D-glutamyl-L-lysyl-D-alanyl-D-alanine. MurAc(oyl-L-Ala-D-gamma-Glu-L-Lys-D-Ala-D-Ala)-diphospho-undecaprenol + UDP-N-acetyl-alpha-D-glucosamine <=> Undecaprenyl-diphospho-N-acetylmuramoyl-(N-acetylglucosamine)-L-alanyl-gamma-D-glutamyl-L-lysyl-D-alanyl-D-alanine + UDP (R05662, EC 2.4.1.227). Catalysed by UDP-N-acetylglucosamine--N-acetylmuramyl-(pentapeptide) pyrophosphoryl-undecaprenol N-acetylglucosamine transferase: murG, GXP74_25180.
  Undecaprenyl-diphospho-N-acetylmuramoyl-(N-acetylglucosamine)-L-alanyl-gamma-D-glutamyl-L-lysyl-D-alanyl-D-alanine <=> Undecaprenyl-diphospho-N-acetylmuramoyl-(N-acetylglucosamine)-L-alanyl-D-isoglutaminyl-L-lysyl-D-alanyl-D-alanine. ATP + Undecaprenyl-diphospho-N-acetylmuramoyl-(N-acetylglucosamine)-L-alanyl-gamma-D-glutamyl-L-lysyl-D-alanyl-D-alanine + Ammonia <=> ADP + Orthophosphate + Undecaprenyl-diphospho-N-acetylmuramoyl-(N-acetylglucosamine)-L-alanyl-D-isoglutaminyl-L-lysyl-D-alanyl-D-alanine (R05030, EC 6.3.5.13). Catalysed by lipid II isoglutaminyl synthase (glutamine-hydrolysing): GXP74_12745; lipid II isoglutaminyl synthase (glutamine-hydrolysing): GXP74_12750.
  XTP <=> Xanthosine 5'-phosphate. XTP + H2O <=> Xanthosine 5'-phosphate + Diphosphate (R02720, EC 3.6.1.66). Catalysed by XTP/dITP diphosphohydrolase: rdgB.
  Pantetheine <=> Pantetheine 4'-phosphate. ATP + Pantetheine <=> ADP + Pantetheine 4'-phosphate (R02971, EC 2.7.1.33). Catalysed by type I pantothenate kinase: GXP74_35130; type III pantothenate kinase: GXP74_36895.
  UDP-N-acetylmuramoyl-L-alanine <=> UDP-N-acetylmuramate. ATP + UDP-N-acetylmuramate + L-Alanine <=> ADP + Orthophosphate + UDP-N-acetylmuramoyl-L-alanine (R03193, EC 6.3.2.8). Catalysed by UDP-N-acetylmuramate--alanine ligase: GXP74_31370.
  O-Acetyl-L-homoserine <=> L-Cystathionine. O-Acetyl-L-homoserine + L-Cysteine <=> L-Cystathionine + Acetate (R03217, EC 2.5.1.48). Catalysed by cystathionine gamma-synthase: GXP74_04725.
  4-Trimethylammoniobutanal <=> 4-Trimethylammoniobutanoate. 4-Trimethylammoniobutanal + NAD+ + H2O <=> 4-Trimethylammoniobutanoate + NADH + H+ (R03283, EC 1.2.1.3). Catalysed by aldehyde dehydrogenase (NAD+): GXP74_08850, GXP74_09290, GXP74_18730, GXP74_34595.
  4-Trimethylammoniobutanoate <=> Carnitine. 4-Trimethylammoniobutanoate + 2-Oxoglutarate + Oxygen <=> Carnitine + Succinate + CO2 (R02397, EC 1.14.11.1). Catalysed by gamma-butyrobetaine dioxygenase: GXP74_24890.
  3-Carboxy-cis,cis-muconate <=> 3,4-Dihydroxybenzoate. 3,4-Dihydroxybenzoate + Oxygen <=> 3-Carboxy-cis,cis-muconate (R01631, EC 1.13.11.3). Catalysed by protocatechuate 3,4-dioxygenase, alpha subunit: pcaG (GXP74_14620); protocatechuate 3,4-dioxygenase, beta subunit: pcaH (GXP74_14615).
  Carbamate <=> Carbamoyl phosphate. ATP + Carbamate <=> ADP + Carbamoyl phosphate (R01395, EC 6.3.5.5). Catalysed by carbamoyl-phosphate synthase large subunit: carB; carbamoyl-phosphate synthase small subunit: carA.
  D-Allose 6-phosphate <=> D-Allulose 6-phosphate (R09030, EC 5.3.1.6). Catalysed by ribose 5-phosphate isomerase B: GXP74_07580.
  L-Selenocysteine <=> L-Alanine + Hydrogen selenide. L-Selenocysteine + Reduced acceptor <=> Hydrogen selenide + L-Alanine + Acceptor (R03599, EC 4.4.1.16). Catalysed by cysteine desulfurase / selenocysteine lyase: GXP74_31045.
  2-Dehydro-3-deoxy-L-fuconate <=> L-Fuconate. L-Fuconate <=> 2-Dehydro-3-deoxy-L-fuconate + H2O (R03688, EC 4.2.1.68). Catalysed by L-fuconate dehydratase: GXP74_15910.
  Aminoacetone <=> Methylglyoxal. Aminoacetone + H2O + Oxygen <=> Methylglyoxal + Ammonia + Hydrogen peroxide (R02529, EC 1.4.3.21). Catalysed by primary-amine oxidase: GXP74_27065.
  Phylloquinone <=> Phylloquinol. Phylloquinone + NADH + H+ <=> Phylloquinol + NAD+ (R03816, EC 1.6.5.2). Catalysed by NAD(P)H dehydrogenase (quinone): GXP74_19630, GXP74_21730; NAD(P)H dehydrogenase (quinone): GXP74_19485, GXP74_21875, GXP74_28685, GXP74_39415.
  Glutaminyl-tRNA <=> L-Glutamyl-tRNA(Gln). Glutaminyl-tRNA + L-Glutamate + Orthophosphate + ADP <=> L-Glutamyl-tRNA(Gln) + L-Glutamine + ATP + H2O (R03905, EC 6.3.5.7). Catalysed by aspartyl-tRNA(Asn)/glutamyl-tRNA(Gln) amidotransferase subunit A: GXP74_29950, gatA (GXP74_33355); aspartyl-tRNA(Asn)/glutamyl-tRNA(Gln) amidotransferase subunit B: gatB (GXP74_33335); aspartyl-tRNA(Asn)/glutamyl-tRNA(Gln) amidotransferase subunit C: gatC (GXP74_33360).
  3-Hydroxyisovaleryl-CoA <=> 3-Methylcrotonyl-CoA. 3-Hydroxyisovaleryl-CoA <=> 3-Methylcrotonyl-CoA + H2O (R04137, EC 4.2.1.17). Catalysed by enoyl-CoA hydratase: GXP74_33710.
  Globoside <=> alpha-D-Galactosyl-(1->4)-beta-D-galactosyl-(1->4)-beta-D-glucosyl-(1<->1)-ceramide. alpha-D-Galactosyl-(1->4)-beta-D-galactosyl-(1->4)-beta-D-glucosyl-(1<->1)-ceramide + N-Acetyl-D-galactosamine <=> Globoside + H2O (R04184, EC 3.2.1.52). Catalysed by hexosaminidase: GXP74_06315, GXP74_06560, GXP74_19415, GXP74_27510.
  alpha-D-Galactosyl-(1->4)-beta-D-galactosyl-(1->4)-beta-D-glucosyl-(1<->1)-ceramide <=> Lactosylceramide. alpha-D-Galactosyl-(1->4)-beta-D-galactosyl-(1->4)-beta-D-glucosyl-(1<->1)-ceramide + H2O <=> D-Galactose + Lactosylceramide (R03618, EC 3.2.1.22). Catalysed by alpha-galactosidase: GXP74_18665, GXP74_18685.
  (2S,3S)-3-Hydroxy-2-methylbutanoyl-CoA <=> 2-Methylbut-2-enoyl-CoA. (2S,3S)-3-Hydroxy-2-methylbutanoyl-CoA <=> 2-Methylbut-2-enoyl-CoA + H2O (R04204, EC 4.2.1.17). Catalysed by enoyl-CoA hydratase: GXP74_33710.
  2-Methylbut-2-enoyl-CoA <=> (S)-2-Methylbutanoyl-CoA. (S)-2-Methylbutanoyl-CoA + Acceptor <=> 2-Methylbut-2-enoyl-CoA + Reduced acceptor (R03172, EC 1.3.8.5, 1.3.8.7). Catalysed by acyl-CoA dehydrogenase: GXP74_14515, GXP74_17610, GXP74_29850; short-chain 2-methylacyl-CoA dehydrogenase: GXP74_06940.
  4-Hydroxyphenylethanol <=> 4-Hydroxyphenylacetaldehyde. 4-Hydroxyphenylethanol + NAD+ <=> 4-Hydroxyphenylacetaldehyde + NADH + H+ (R04304, EC 1.1.1.90). Catalysed by aryl-alcohol dehydrogenase: GXP74_27030.
  O-1-Alk-1-enyl-2-acyl-sn-glycero-3-phosphoethanolamine <=> 1-Alkenyl-2-acylglycerol. O-1-Alk-1-enyl-2-acyl-sn-glycero-3-phosphoethanolamine + H2O <=> 1-Alkenyl-2-acylglycerol + Ethanolamine phosphate (R07381, EC 3.1.4.3). Catalysed by phospholipase C: GXP74_07815, GXP74_07860, GXP74_08915, GXP74_09510, GXP74_16165, GXP74_26295, GXP74_27380, GXP74_29065, GXP74_29075.
  N-Acetyl-D-galactosaminyl-(N-acetylneuraminyl)-D-galactosyl-D-glucosylceramide <=> GM3. N-Acetyl-D-galactosaminyl-(N-acetylneuraminyl)-D-galactosyl-D-glucosylceramide + H2O <=> GM3 + N-Acetyl-D-galactosamine (R04586, EC 3.2.1.52). Catalysed by hexosaminidase: GXP74_06315, GXP74_06560, GXP74_19415, GXP74_27510.
  GM3 <=> Lactosylceramide. Lactosylceramide + N-Acetylneuraminate <=> GM3 + H2O (R03491, EC 3.2.1.18). Catalysed by sialidase-1: GXP74_26435.
  3-(3-Hydroxyphenyl)propanoic acid <=> 3-(2,3-Dihydroxyphenyl)propanoate. 3-(3-Hydroxyphenyl)propanoic acid + Oxygen + NADH + H+ <=> 3-(2,3-Dihydroxyphenyl)propanoate + H2O + NAD+ (R06786, EC 1.14.13.127). Catalysed by 3-(3-hydroxy-phenyl)propionate hydroxylase: GXP74_32350.
  Phenylpropanoate <=> cis-3-(Carboxy-ethyl)-3,5-cyclo-hexadiene-1,2-diol. Phenylpropanoate + Oxygen + NADH + H+ <=> cis-3-(Carboxy-ethyl)-3,5-cyclo-hexadiene-1,2-diol + NAD+ (R06782, EC 1.14.12.19). Catalysed by 3-phenylpropionate/trans-cinnamate dioxygenase ferredoxin reductase component: GXP74_08365, GXP74_10180; 3-phenylpropionate/trans-cinnamate dioxygenase ferredoxin component: GXP74_31055.
  5-Hydroxyindoleacetaldehyde <=> 5-Hydroxyindoleacetate. 5-Hydroxyindoleacetaldehyde + NAD+ + H2O <=> 5-Hydroxyindoleacetate + H+ + NADH (R04903, EC 1.2.1.3). Catalysed by aldehyde dehydrogenase (NAD+): GXP74_08850, GXP74_09290, GXP74_18730, GXP74_34595.
  5-Hydroxykynurenamine <=> 5-Hydroxykynurenine. 5-Hydroxykynurenamine + CO2 <=> 5-Hydroxykynurenine (R04909, EC 4.1.1.28). Catalysed by aromatic-L-amino-acid/L-tryptophan decarboxylase: GXP74_12595.
  L-Selenocysteine <=> L-Selenocystathionine. O-Phosphorylhomoserine + L-Selenocysteine <=> L-Selenocystathionine + Orthophosphate (R04944, EC 2.5.1.48). Catalysed by cystathionine gamma-synthase: GXP74_04725.
  Selenohomocysteine <=> L-Selenomethionine. Selenohomocysteine + 5-Methyltetrahydropteroyltri-L-glutamate <=> L-Selenomethionine + Tetrahydropteroyltri-L-glutamate (R09365, EC 2.1.1.13, 2.1.1.14). Catalysed by 5-methyltetrahydrofolate--homocysteine methyltransferase: metH; 5-methyltetrahydropteroyltriglutamate--homocysteine methyltransferase: metE.
  L-Selenomethionine <=> Selenomethionyl-tRNA(Met). ATP + L-Selenomethionine + tRNA(Met) <=> AMP + Diphosphate + Selenomethionyl-tRNA(Met) (R04773, EC 6.1.1.10). Catalysed by methionyl-tRNA synthetase: GXP74_05925, GXP74_18880, GXP74_27155, GXP74_35920.
  L-Selenocysteine <=> L-Selenocystathionine. O-Succinyl-L-homoserine + L-Selenocysteine <=> L-Selenocystathionine + Succinate (R04946, EC 2.5.1.48). Catalysed by cystathionine gamma-synthase: GXP74_04725.
  GA2 <=> Lactosylceramide. GA2 + H2O <=> Lactosylceramide + N-Acetyl-D-galactosamine (R03492, EC 3.2.1.52). Catalysed by hexosaminidase: GXP74_06315, GXP74_06560, GXP74_19415, GXP74_27510.
  trans-3-Chloroacrylic acid <=> trans-3-Chloroallyl aldehyde. trans-3-Chloroallyl aldehyde + H2O <=> trans-3-Chloroacrylic acid + 2 H+ (R05237, EC 1.2.1.3). Catalysed by aldehyde dehydrogenase (NAD+): GXP74_08850, GXP74_09290, GXP74_18730, GXP74_34595.
  trans-3-Chloroallyl aldehyde <=> trans-3-Chloro-2-propene-1-ol. trans-3-Chloro-2-propene-1-ol + NAD+ <=> trans-3-Chloroallyl aldehyde + NADH + H+ (R05233, EC 1.1.1.1). Catalysed by S-(hydroxymethyl)glutathione dehydrogenase / alcohol dehydrogenase: GXP74_08930, GXP74_09285; alcohol dehydrogenase, propanol-preferring: adhP, GXP74_24780.
  cis-3-Chloroacrylic acid <=> cis-3-Chloroallyl aldehyde. cis-3-Chloroallyl aldehyde + H2O <=> cis-3-Chloroacrylic acid + 2 H+ (R05238, EC 1.2.1.3). Catalysed by aldehyde dehydrogenase (NAD+): GXP74_08850, GXP74_09290, GXP74_18730, GXP74_34595.
  cis-3-Chloroallyl aldehyde <=> cis-3-Chloro-2-propene-1-ol. cis-3-Chloro-2-propene-1-ol + NAD+ <=> cis-3-Chloroallyl aldehyde + NADH + H+ (R05234, EC 1.1.1.1). Catalysed by S-(hydroxymethyl)glutathione dehydrogenase / alcohol dehydrogenase: GXP74_08930, GXP74_09285; alcohol dehydrogenase, propanol-preferring: adhP, GXP74_24780.
  Chloroacetic acid <=> Chloroacetaldehyde. Chloroacetaldehyde + NAD+ + H2O <=> Chloroacetic acid + NADH + H+ (R05286, EC 1.2.1.3). Catalysed by aldehyde dehydrogenase (NAD+): GXP74_08850, GXP74_09290, GXP74_18730, GXP74_34595.
  Adipate semialdehyde <=> Adipate. Adipate semialdehyde + NADP+ + H2O <=> Adipate + NADPH + H+ (R05099, EC 1.2.1.4). Catalysed by NADP-dependent aldehyde dehydrogenase: GXP74_30895.
  cis-2-Chloro-4-carboxymethylenebut-2-en-1,4-olide <=> 2-Chloromaleylacetate. cis-2-Chloro-4-carboxymethylenebut-2-en-1,4-olide + H2O <=> 2-Chloromaleylacetate (R05511, EC 3.1.1.45). Catalysed by carboxymethylenebutenolidase: GXP74_12080, GXP74_23175, GXP74_24695.
  4-Chlorophenol <=> 4-Chlorocatechol. 4-Chlorophenol + Oxygen + NADPH + H+ <=> 4-Chlorocatechol + NADP+ + H2O (R05441, EC 1.14.13.20). Catalysed by 2,4-dichlorophenol 6-monooxygenase: GXP74_28295.
  Cobalt-precorrin 3 <=> Cobalt-precorrin 4. Cobalt-precorrin 3 + S-Adenosyl-L-methionine <=> Cobalt-precorrin 4 + S-Adenosyl-L-homocysteine (R05809, EC 2.1.1.131). Catalysed by cobalt-precorrin 5A hydrolase / cobalt-factor III methyltransferase / precorrin-3B C17-methyltransferase: cobJ.
  L-Allothreonine <=> Glycine. L-Allothreonine <=> Glycine + Acetaldehyde (R06171, EC 4.1.2.48). Catalysed by threonine aldolase: GXP74_11410.
  4-Fluoromuconolactone <=> 2-Maleylacetate. 4-Fluoromuconolactone + H2O <=> 2-Maleylacetate + Hydrofluoric acid (R08121, EC 3.1.1.45). Catalysed by carboxymethylenebutenolidase: GXP74_12080, GXP74_23175, GXP74_24695.
  Linamarin <=> Acetone cyanohydrin. Linamarin + H2O <=> Acetone cyanohydrin + beta-D-Glucose (R10040, EC 3.2.1.21). Catalysed by beta-glucosidase: GXP74_08205, GXP74_14950, GXP74_17760; beta-glucosidase: GXP74_06725, GXP74_06895, GXP74_24175, GXP74_31485.
  (S)-2-Aminobutanoate <=> 2-Oxobutanoate. (S)-2-Aminobutanoate + 2-Oxoglutarate <=> 2-Oxobutanoate + L-Glutamate (R10991, EC 2.6.1.42). Catalysed by branched-chain amino acid aminotransferase: GXP74_13945, GXP74_33255.
  (S)-2-Aminobutanoate <=> gamma-L-Glutamyl-L-2-aminobutyrate. ATP + L-Glutamate + (S)-2-Aminobutanoate <=> ADP + Orthophosphate + gamma-L-Glutamyl-L-2-aminobutyrate (R10993, EC 6.3.2.2). Catalysed by glutamate---cysteine ligase: egtA.
  Daidzin <=> Daidzein. Daidzin + H2O <=> Daidzein + beta-D-Glucose (R13051, EC 3.2.1.21). Catalysed by beta-glucosidase: GXP74_08205, GXP74_14950, GXP74_17760; beta-glucosidase: GXP74_06725, GXP74_06895, GXP74_24175, GXP74_31485.
  2-Aminoethylphosphonate <=> Phosphonoacetaldehyde. 2-Aminoethylphosphonate + Oxygen + H2O <=> Phosphonoacetaldehyde + Ammonia + Hydrogen peroxide (R13389, EC 1.5.3.27). Catalysed by 2-(methylaminoethyl)phosphonate oxidase: GXP74_06580.
  Acyl-[acyl-carrier protein] + Malonyl-[acyl-carrier protein] <=> 3-Oxoacyl-[acyl-carrier protein] + CO2 + Acyl-carrier protein (R02768, EC 2.3.1.179). Catalysed by 3-oxoacyl-[acyl-carrier-protein] synthase II: GXP74_08440, GXP74_15500, GXP74_15515, GXP74_23925, GXP74_26095.

Other genes on the map:
  GXP74_22955: acyl-CoA desaturase [K00507; EC 1.14.19.1]
  GXP74_35805: acyl-CoA desaturase [K00507; EC 1.14.19.1]
  atpB (GXP74_34050): F0F1 ATP synthase subunit A [K02108]
  GXP74_34040: F0F1 ATP synthase subunit B [K02109]
  atpE (GXP74_34045): ATP synthase F0 subunit C [K02110]
  GXP74_34030: F0F1 ATP synthase subunit alpha [K02111; EC 7.1.2.2, 7.2.2.1]
  atpD (GXP74_34020): F0F1 ATP synthase subunit beta [K02112; EC 7.1.2.2, 7.2.2.1]
  GXP74_34035: F0F1 ATP synthase subunit delta [K02113]
  GXP74_34015: F0F1 ATP synthase subunit epsilon [K02114]
  GXP74_34025: F0F1 ATP synthase subunit gamma [K02115]
  ctaD (GXP74_09930): cytochrome c oxidase subunit I [K02274; EC 7.1.1.9]
  GXP74_09925: cytochrome c oxidase subunit II [K02275; EC 7.1.1.9]
  GXP74_09965: heme-copper oxidase subunit III [K02276; EC 7.1.1.9]
  nagB (GXP74_24720): glucosamine-6-phosphate deaminase [K02564; EC 3.5.99.6]
  GXP74_10275: penicillin-binding protein 2 [K03587; EC 3.4.16.4]
  GXP74_04630: NAD(P)/FAD-dependent oxidoreductase [K03885; EC 1.6.5.9]
  GXP74_15375: FAD-dependent oxidoreductase [K03885; EC 1.6.5.9]
  GXP74_28595: FAD-dependent oxidoreductase [K03885; EC 1.6.5.9]
  GXP74_29155: FAD-dependent oxidoreductase [K03885; EC 1.6.5.9]
  GXP74_37975: NAD(P)/FAD-dependent oxidoreductase [K03885; EC 1.6.5.9]
  GXP74_09960: c-type cytochrome [K03889; EC 7.1.1.8]
  GXP74_09955: Rieske (2Fe-2S) protein [K03890; EC 7.1.1.8]
  GXP74_09950: cytochrome bc complex cytochrome b subunit [K03891; EC 7.1.1.8]
  GXP74_00135: penicillin-binding protein 2 [K05364]
  GXP74_35975: penicillin-binding protein 2 [K05364]
  mrdA (GXP74_07790): penicillin-binding protein 2 [K05515; EC 3.4.16.4]
  GXP74_34705: D-alanyl-D-alanine carboxypeptidase [K07258; EC 3.4.16.4]
  dacB (GXP74_03610): D-alanyl-D-alanine carboxypeptidase/D-alanyl-D-alanine-endopeptidase [K07259; EC 3.4.16.4, 3.4.21.-]
  dacB (GXP74_16030): D-alanyl-D-alanine carboxypeptidase/D-alanyl-D-alanine-endopeptidase [K07259; EC 3.4.16.4, 3.4.21.-]
  GXP74_27150: SidA/IucD/PvdA family monooxygenase [K10531; EC 1.14.13.195, 1.14.13.196]
  GXP74_10925: hypothetical protein [K14340; EC 2.4.1.-]
  GXP74_01860: DoxX family protein [K16937; EC 1.8.5.2]
  GXP74_34935: DoxX family membrane protein [K16937; EC 1.8.5.2]
  GXP74_27545: peptidase C45 [K19200]
  GXP74_20075: flavin reductase family protein [K21297; EC 1.5.1.36]
  GXP74_21290: flavin reductase family protein [K21297; EC 1.5.1.36]
  GXP74_24535: acid phosphatase [K21302; EC 3.1.3.64]
  GXP74_13605: glucose 1-dehydrogenase [K22969; EC 1.1.1.47]
  GXP74_09935: cytochrome c oxidase subunit 4 [K27109; EC 7.1.1.9]

Modules complete in this genome:
  Valine/isoleucine biosynthesis, pyruvate => valine / 2-oxobutanoate => isoleucine (M00019)
  Serine biosynthesis, glycerate-3P => serine (M00020)
  GABA (gamma-Aminobutyrate) shunt (M00027)
  C10-C20 isoprenoid biosynthesis, bacteria (M00364)
  C10-C20 isoprenoid biosynthesis, archaea (M00365)
  Histidine biosynthesis, PRPP => histidine (M00026)
  Ornithine biosynthesis, glutamate => ornithine (M00028)
  De novo purine biosynthesis, PRPP + glutamine => IMP (M00048)
  Adenine ribonucleotide biosynthesis, IMP => ADP,ATP (M00049)
  Guanine ribonucleotide biosynthesis, IMP => GDP,GTP (M00050)
  Pyrimidine ribonucleotide biosynthesis, UMP => UDP/UTP,CDP/CTP (M00052)
  Polyamine biosynthesis, arginine => ornithine => putrescine (M00134)
  Deoxyribonucleotide biosynthesis, ADP/GDP/CDP/UDP => dATP/dGTP/dCTP/dUTP (M00053)
  beta-Oxidation, acyl-CoA synthesis (M00086)
  NADH:quinone oxidoreductase, prokaryotes (M00144)
  Succinate dehydrogenase, prokaryotes (M00149)
  Citrate cycle, first carbon oxidation, oxaloacetate => 2-oxoglutarate (M00010)
  Citrate cycle, second carbon oxidation, 2-oxoglutarate => oxaloacetate (M00011)
  Glycolysis, core module involving three-carbon compounds (M00002)
  Gluconeogenesis, oxaloacetate => fructose-6P (M00003)
  Pentose phosphate pathway (Pentose phosphate cycle) (M00004)
  PRPP biosynthesis, ribose-5P => PRPP (M00005)
  Pentose phosphate pathway, oxidative phase, glucose-6P => ribulose-5P (M00006)
  Glycolysis (Embden-Meyerhof pathway), glucose => pyruvate (M00001)
  NAD biosynthesis, aspartate => quinolinate => NAD (M00115)
  Pantothenate biosynthesis, valine/L-aspartate => pantothenate (M00119)
  Pentose phosphate pathway, non-oxidative phase, fructose-6P => ribose-5P (M00007)
  Citrate cycle (TCA cycle, Krebs cycle) (M00009)
  Proline biosynthesis, glutamate => proline (M00015)
  Lysine biosynthesis, succinyl-DAP pathway, aspartate => lysine (M00016)
  Threonine biosynthesis, aspartate => homoserine => threonine (M00018)
  Coenzyme A biosynthesis, pantothenate => CoA (M00120)
  Cobalamin biosynthesis, cobyrinate a,c-diamide => cobalamin (M00122)
  Biotin biosynthesis, pimeloyl-ACP/CoA => biotin (M00123)
  C5 isoprenoid biosynthesis, non-mevalonate pathway (M00096)
  Propanoyl-CoA metabolism, propanoyl-CoA => succinyl-CoA (M00741)
  Assimilatory sulfate reduction, sulfate => H2S (M00176)
  Purine degradation, xanthine => urea (M00546)
  Cytochrome bc1 complex respiratory unit (M00151)
  Cytochrome c oxidase, prokaryotes (M00155)
  UDP-Glc biosynthesis, Glc => UDP-Glc (M00549)
  Glycine cleavage system (M00621)
  Galactose degradation, Leloir pathway, galactose => alpha-D-glucose-1P (M00632)
  UDP-Gal biosynthesis, Gal => UDP-Gal (M00554)
  Isoleucine biosynthesis, threonine => 2-oxobutanoate => isoleucine (M00570)
  F-type ATPase, prokaryotes and chloroplasts (M00157)
  Phosphate acetyltransferase-acetate kinase pathway, acetyl-CoA => acetate (M00579)
  Leucine biosynthesis, 2-oxoisovalerate => 2-oxoisocaproate (M00432)
  CAM (Crassulacean acid metabolism), dark (M00168)
  Pyruvate oxidation, pyruvate => acetyl-CoA (M00307)
  Phosphatidylethanolamine (PE) biosynthesis, PA => PS => PE (M00093)
  Acarbose biosynthesis, sedoheptulopyranose-7P => acarbose (M00814)
  Arginine biosynthesis, ornithine => arginine (M00844)
  Siroheme biosynthesis, glutamyl-tRNA => siroheme (M00846)
  dTDP-L-Rha biosynthesis, Glc-1P => dTDP-L-Rha (M00793)
  Lipoic acid biosynthesis, plants and bacteria, octanoyl-ACP => dihydrolipoyl-E2/H (M00881)
  Proline degradation, proline => glutamate (M00970)
  Proline metabolism (M00972)
  Heme biosynthesis, bacteria, glutamyl-tRNA => coproporphyrin III => heme (M00926)
  UDP-GlcNAc biosynthesis, prokaryotes, Fru-6P => UDP-GlcNAc (M00909)
  Adenine ribonucleotide degradation, AMP => Urate (M00958)
  Pyridoxal phosphate biosynthesis, R5P + glyceraldehyde-3P + glutamine => pyridoxal-P (M00916)
  Menaquinone biosynthesis, futalosine pathway (M00930)
  UDP-MurNAc biosynthesis, Fru-6P => UDP-MurNAc (M00995)
  Ornithine-ammonia cycle (M00978)
  GDP-Man biosynthesis, Fru-6P => GDP-Man (M01000)

Related pathways:
  Glycolysis / Gluconeogenesis; Citrate cycle (TCA cycle); Pentose phosphate pathway; Pentose and glucuronate interconversions; Fructose and mannose metabolism; Galactose metabolism; Ascorbate and aldarate metabolism; Fatty acid biosynthesis; Fatty acid degradation; Steroid biosynthesis; Ubiquinone and other terpenoid-quinone biosynthesis; Oxidative phosphorylation; Arginine biosynthesis; Purine metabolism; Pyrimidine metabolism; Alanine, aspartate and glutamate metabolism; Tetracycline biosynthesis; Glycine, serine and threonine metabolism; Monobactam biosynthesis; Cysteine and methionine metabolism; Valine, leucine and isoleucine degradation; Valine, leucine and isoleucine biosynthesis; Lysine biosynthesis; Lysine degradation; Penicillin and cephalosporin biosynthesis; Arginine and proline metabolism; Carbapenem biosynthesis; Histidine metabolism; Tyrosine metabolism; Phenylalanine metabolism; Chlorocyclohexane and chlorobenzene degradation; Benzoate degradation; Fluorobenzoate degradation; Tryptophan metabolism; Phenylalanine, tyrosine and tryptophan biosynthesis; Novobiocin biosynthesis; Phenazine biosynthesis; beta-Alanine metabolism; Taurine and hypotaurine metabolism; Selenocompound metabolism; Cyanoamino acid metabolism; D-Amino acid metabolism; Glutathione metabolism; Starch and sucrose metabolism; Other glycan degradation; Other types of O-glycan biosynthesis; Mannose type O-glycan biosynthesis; Amino sugar and nucleotide sugar metabolism; Streptomycin biosynthesis; Polyketide sugar unit biosynthesis; Acarbose and validamycin biosynthesis; O-Antigen nucleotide sugar biosynthesis; O-Antigen repeat unit biosynthesis; Exopolysaccharide biosynthesis; Peptidoglycan biosynthesis; Teichoic acid biosynthesis; Glycerolipid metabolism; Inositol phosphate metabolism; Glycerophospholipid metabolism; alpha-Linolenic acid metabolism; Sphingolipid metabolism; Pyruvate metabolism; Xylene degradation; Toluene degradation; Chloroalkane and chloroalkene degradation; Naphthalene degradation; Aminobenzoate degradation; Glyoxylate and dicarboxylate metabolism; Nitrotoluene degradation; Propanoate metabolism; Styrene degradation; Butanoate metabolism; C5-Branched dibasic acid metabolism; One carbon pool by folate; Methane metabolism; Thiamine metabolism; Riboflavin metabolism; Vitamin B6 metabolism; Nicotinate and nicotinamide metabolism; Pantothenate and CoA biosynthesis; Biotin metabolism; Lipoic acid metabolism; Folate biosynthesis; Porphyrin metabolism; Terpenoid backbone biosynthesis; Limonene degradation; Carotenoid biosynthesis; Pinene, camphor and geraniol degradation; Sesquiterpenoid and triterpenoid biosynthesis; Nitrogen metabolism; Sulfur metabolism; Caprolactam degradation; Degradation of flavonoids; Steroid degradation; Biosynthesis of various other secondary metabolites; Biosynthesis of various antibiotics; Biosynthesis of various plant secondary metabolites; Biosynthesis of unsaturated fatty acids; Biosynthesis of ansamycins; Biosynthesis of vancomycin group antibiotics; Biosynthesis of type II polyketide backbone; Biosynthesis of type II polyketide products; Biosynthesis of enediyne antibiotics
